One subsystem of bin_026 (David-Lee86/min-com-choc), a genome-scale metabolic model of an organism or community that the file does not name: 7 reactions and 9 genes.

- L-methionine + a 2-oxo carboxylate <=> 4-(methylsulfanyl)-2-oxobutanoate + a proteinogenic amino acid in the cytosol. L-methionine:2-oxo-acid aminotransferase, encoded by (bin_026_contig322_15698_15892_+) or (bin_026_contig29_3240_3593_-) or (bin_026_contig29_3590_3787_-) or (bin_026_contig29_2628_2756_-) or (bin_026_contig322_16026_16853_+) or (bin_026_contig29_3011_3196_-).
- 4-(methylsulfanyl)-2-oxobutanoate + hydroxyl radical => ethene + methanethiol + 2 CO2 in the cytosol. RXN-12539, no gene assigned.
- 2 a siderophore-bound Fe(III) + NADH => 2 a siderophore-bound Fe(II) + NAD+ + H+ in the cytosol. NADH:Fe2+ oxidoreductase, no gene assigned.
- a siderophore-bound Fe(II) + H+ => a siderophore + Fe2+ in the cytosol. RXN-14960, no gene assigned.
- hydrogen peroxide + Fe2+ => hydroxyl radical + OH- + Fe3+ in the cytosol. Fenton reaction, no gene assigned.
- 2 dioxygen + 2 Fe2+ => 2 superoxide + 2 Fe3+ in the cytosol. RXN-12541, no gene assigned.
- 2 superoxide + 2 H+ => hydrogen peroxide + dioxygen in the cytosol. Superoxide:superoxide oxidoreductase, encoded by (bin_026_contig390_2242_2442_-) or (bin_026_contig390_2474_2644_-) or (bin_026_contig315_19606_20247_+).

Genes: bin_026_contig322_15698_15892_+, bin_026_contig29_3240_3593_-, bin_026_contig29_3590_3787_-, bin_026_contig29_2628_2756_-, bin_026_contig322_16026_16853_+, bin_026_contig29_3011_3196_-, bin_026_contig390_2242_2442_-, bin_026_contig390_2474_2644_-, bin_026_contig315_19606_20247_+

Subsystem: ethylene biosynthesis III (microbes)